One subsystem of Path2Models BMID000000142126, a genome-scale metabolic model of Candidatus Carsonella ruddii CE isolate Thao2000: 10 reactions and 8 genes.
The model assigns no subsystems; reactions are grouped by the KEGG pathway of their KEGG reaction, so a group may be only a fragment of its pathway. Arrows are two-way because the pipeline did not curate directions.

- ATP + L-aspartate(1-) ⇌ 4-phosphonato-L-aspartic acid(2-) + ADP in the intracellular. ATP:L-aspartate 4-phosphotransferase (EC 2.7.2.4), encoded by A33U_0142.
- H(+) + 4-phosphonato-L-aspartic acid(2-) + NADPH ⇌ L-aspartate 4-semialdehyde + NADP(+) + phosphate in the intracellular. L-Aspartate-4-semialdehyde:NADP+ oxidoreductase (phosphorylating) (EC 1.2.1.11), encoded by A33U_0109.
- H(+) + NADH(2-) + L-aspartate 4-semialdehyde ⇌ L-homoserine zwitterion + NAD(+) in the intracellular. L-Homoserine:NAD+ oxidoreductase (EC 1.1.1.3), encoded by A33U_0156.
- H(+) + L-aspartate 4-semialdehyde + NADPH ⇌ L-homoserine zwitterion + NADP(+) in the intracellular. L-homoserine:NADP+ oxidoreductase (EC 1.1.1.3), encoded by A33U_0156.
- H(+) + NADPH + (S)-2,3-dihydrodipicolinate ⇌ (S)-2,3,4,5-tetrahydrodipicolinate(2-) + NADP(+) in the intracellular. 2,3,4,5-Tetrahydrodipicolinate:NADP+ oxidoreductase (EC 1.3.1.26), encoded by A33U_088.
- H(+) + NADH(2-) + (S)-2,3-dihydrodipicolinate ⇌ (S)-2,3,4,5-tetrahydrodipicolinate(2-) + NAD(+) in the intracellular. 2,3,4,5-Tetrahydrodipicolinate:NAD+ oxidoreductase (EC 1.3.1.26), encoded by A33U_088.
- H2O + (S)-2,3,4,5-tetrahydrodipicolinate(2-) + succinyl-CoA(5-) ⇌ CoA + L-2-succinylamino-6-oxoheptanedioate(3-) in the intracellular. Succinyl-CoA:2,3,4,5-tetrahydropyridine-2,6-dicarboxylate N-succinyltransferase (EC 2.3.1.117), encoded by A33U_017.
- pyruvate + L-aspartate 4-semialdehyde ⇌ H(+) + H2O + (4S)-4-hydroxy-2,3,4,5-tetrahydro-(2S)-dipicolinate in the intracellular. L-aspartate-4-semialdehyde hydro-lyase [adding pyruvate and cyclizing; (2S,4S)-4-hydroxy-2,3,4,5-tetrahydrodipicolinate-forming] (EC 4.3.3.-, 4.3.3.7), encoded by A33U_0137.
- (2S,6S)-2,6-diaminopimelic acid dizwitterion ⇌ meso-2,6-diaminopimelic acid dizwitterion in the intracellular. LL-2,6-Diaminoheptanedioate 2-epimerase (EC 5.1.1.7), encoded by A33U_0217.
- H(+) + meso-2,6-diaminopimelic acid dizwitterion ⇌ CO(2) + L-lysinium(1+) in the intracellular. meso-2,6-diaminoheptanedioate carboxy-lyase (L-lysine-forming) (EC 4.1.1.20), encoded by A33U_0216.

Subsystem: Lysine biosynthesis